One subsystem of 1048264.3 (emmamglass/PATHGENN), a genome-scale metabolic model of Streptococcus pyogenes HKU QMH11M0907901: 9 reactions and 12 genes.
The model file names no subsystems; reactions are grouped by the subsystem or pathway that their identifiers have in BiGG, VMH, KEGG or MetaCyc, so a group may be only a fragment of its pathway.
Identifiers like spj:MGAS2096_Spy0777 are KEGG genes, often of other species, which seem to stand in for this genome's matching genes.

1. 2-phenylacetamide amidohydrolase, EC 3.5.1.4
   2-Phenylacetamide + H2O + H+ <-> PACT + NH3  (cytosol)
   Genes: spj:MGAS2096_Spy0777 or lagg:B0E33_10030 or vei:Veis_0353

2. Phenylacetate-Coa Ligase, EC 6.2.1.30
   ATP + CoA + PACT -> PPi + AMP + 2 H+ + Phenylacetyl-CoA  (cytosol)
   Genes: dalk:DSCA_28400 or dba:Dbac_1405 or dwd:DSCW_47150

3. R09840, EC 3.1.2.-
   Phenylacetyl-CoA + H2O -> 2-phenylacetate + CoA + H+  (cytosol)
   Genes: aarg:Aargi30884_27200

4. trans-Cinnamate,NADH:oxygen oxidoreductase (2,3-hydroxylating), EC 1.14.12.19
   (E)-Cinnamate + NADH + O2 + H+ -> cis-3-(3-Carboxyethenyl)-3,5-cyclohexadiene-1,2-diol + NAD  (cytosol)
   Genes: ffa:FFWV33_14990

5. 3-phenylpropanoate,NADH:oxygen oxidoreductase (2,3-hydroxylating), EC 1.14.12.19
   Phenylpropanoate + NADH + O2 + H+ -> cis-3-(3-carboxyethyl)-3,5-cyclohexadiene-1,2-diol + NAD  (cytosol)
   Genes: ffa:FFWV33_14990

6. Caffeoyl-CoA O-methyltransferase, EC 2.1.1.104
   Caffeoyl-CoA + S-Adenosyl-L-methionine <-> Feruloyl-CoA + S-Adenosyl-homocysteine + H+  (cytosol)
   Genes: bsto:C0V70_03435

7. 2,3-Dehydroadipyl-Coa Hydratase, EC 4.2.1.17
   (3S)-3-Hydroxyadipyl-CoA <-> 5-Carboxy-2-pentenoyl-CoA + H2O  (cytosol)
   Genes: dex:HWD60_13890

8. Phenylalanine Transaminase, EC 2.6.1.1, 2.6.1.5, 2.6.1.57
   L-Glutamate + Phenylpyruvate <-> 2-Oxoglutarate + L-Phenylalanine  (cytosol)
   Genes: mdv:C5Q96_00430

9. Acetaldehyde Dehydrogenase (Acetylating), EC 1.2.1.10
   NAD + CoA + Acetaldehyde <-> NADH + Acetyl-CoA + H+  (cytosol)
   Genes: spj:MGAS2096_Spy0041

Genes: spj:MGAS2096_Spy0777, lagg:B0E33_10030, vei:Veis_0353, ffa:FFWV33_14990, aarg:Aargi30884_27200, bsto:C0V70_03435, dalk:DSCA_28400, dba:Dbac_1405, dwd:DSCW_47150, dex:HWD60_13890, mdv:C5Q96_00430, spj:MGAS2096_Spy0041

Subsystem: Phenylalanine metabolism